# Arginine and proline metabolism - Salmonella enterica subsp. enterica serovar Paratyphi A AKU12601
KEGG pathway sek00330
Organism: Salmonella enterica subsp. enterica serovar Paratyphi A AKU12601 (Prokaryotes > Bacteria > Enterobacteria > Salmonella)
Projected from a reference pathway through KEGG orthologs, so not all of it need apply to this organism.
Class: Metabolism > Amino acid metabolism

Arginine succinyltransferase pathway, arginine => glutamate (module M00879, complete in this genome):
1) L-Arginine => N2-Succinyl-L-arginine. Succinyl-CoA + L-Arginine <=> CoA + N2-Succinyl-L-arginine (R00832, EC 2.3.1.109). Catalysed by arginine N-succinyltransferase: SSPA1431.
2) N2-Succinyl-L-arginine => N2-Succinyl-L-ornithine. N2-Succinyl-L-arginine + 2 H2O <=> N2-Succinyl-L-ornithine + CO2 + 2 Ammonia (R04189, EC 3.5.3.23). Catalysed by succinylarginine dihydrolase: SSPA1429.
3) N2-Succinyl-L-ornithine => N-Succinyl-L-glutamate 5-semialdehyde. N2-Succinyl-L-ornithine + 2-Oxoglutarate <=> N-Succinyl-L-glutamate 5-semialdehyde + L-Glutamate (R04217, EC 2.6.1.81). Catalysed by succinylornithine aminotransferase: SSPA1432.
4) N-Succinyl-L-glutamate 5-semialdehyde => N-Succinyl-L-glutamate. N-Succinyl-L-glutamate 5-semialdehyde + NAD+ + H2O <=> N-Succinyl-L-glutamate + NADH + H+ (R05049, EC 1.2.1.71). Catalysed by succinylglutamic semialdehyde dehydrogenase: SSPA1430.
5) N-Succinyl-L-glutamate => L-Glutamate. N-Succinyl-L-glutamate + H2O <=> L-Glutamate + Succinate (R00411, EC 3.5.1.96). Catalysed by succinylglutamate desuccinylase: SSPA1428.

Polyamine biosynthesis, arginine => agmatine => putrescine => spermidine (module M00133, complete in this genome):
1) L-Arginine => Agmatine. L-Arginine <=> Agmatine + CO2 (R00566, EC 4.1.1.19). Catalysed by arginine decarboxylase: SSPA3821; arginine decarboxylase: SSPA2749.
2) Agmatine => Putrescine. Agmatine + H2O <=> Putrescine + Urea (R01157, EC 3.5.3.11). Catalysed by agmatinase: SSPA2748.
3) New starting compound: S-Adenosyl-L-methionine => S-Adenosylmethioninamine. S-Adenosyl-L-methionine + H+ <=> S-Adenosylmethioninamine + CO2 (R00178, EC 4.1.1.50). Catalysed by S-adenosylmethionine decarboxylase: speD (SSPA0164).
4) S-Adenosylmethioninamine + Putrescine => Spermidine. S-Adenosylmethioninamine + Putrescine <=> 5'-Methylthioadenosine + Spermidine (R01920, EC 2.5.1.16). Catalysed by spermidine synthase: SSPA0165.

Proline biosynthesis, glutamate => proline (module M00015, complete in this genome):
1) L-Glutamate => L-Glutamyl 5-phosphate. ATP + L-Glutamate <=> ADP + L-Glutamyl 5-phosphate (R00239, EC 2.7.2.11). Catalysed by glutamate 5-kinase: SSPA2271.
2) L-Glutamyl 5-phosphate => L-Glutamate 5-semialdehyde. L-Glutamate 5-semialdehyde + Orthophosphate + NADP+ <=> L-Glutamyl 5-phosphate + NADPH + H+ (R03313, EC 1.2.1.41). Catalysed by glutamate-5-semialdehyde dehydrogenase: SSPA2270.
3) L-Glutamate 5-semialdehyde <=> (S)-1-Pyrroline-5-carboxylate. L-Glutamate 5-semialdehyde <=> (S)-1-Pyrroline-5-carboxylate + H2O (R03314). Non-enzymatic.
4) (S)-1-Pyrroline-5-carboxylate <=> L-Proline. L-Proline + NADP+ <=> (S)-1-Pyrroline-5-carboxylate + NADPH + H+ (R01251, EC 1.5.1.2). Catalysed by pyrroline-5-carboxylate reductase: SSPA2180.

Proline degradation, proline => glutamate (module M00970, complete in this genome):
1) L-Proline => (S)-1-Pyrroline-5-carboxylate. L-Proline + Quinone <=> (S)-1-Pyrroline-5-carboxylate + Hydroquinone (R01253, EC 1.5.5.2). Catalysed by RHH-type transcriptional regulator, proline utilization regulon repressor / proline dehydrogenase / delta 1-pyrroline-5-carboxylate dehydrogenase: SSPA1605.
2) (S)-1-Pyrroline-5-carboxylate <=> L-Glutamate 5-semialdehyde. L-Glutamate 5-semialdehyde <=> (S)-1-Pyrroline-5-carboxylate + H2O (R03314). Non-enzymatic.
3) L-Glutamate 5-semialdehyde => L-Glutamate. L-Glutamate 5-semialdehyde + NADP+ + H2O <=> L-Glutamate + NADPH + H+ (R13148, EC 1.2.1.88). Catalysed by RHH-type transcriptional regulator, proline utilization regulon repressor / proline dehydrogenase / delta 1-pyrroline-5-carboxylate dehydrogenase: SSPA1605.

Further reactions:
* gamma-L-Glutamylputrescine => gamma-Glutamyl-gamma-aminobutyraldehyde. gamma-L-Glutamylputrescine + H2O + Oxygen <=> gamma-Glutamyl-gamma-aminobutyraldehyde + Ammonia + Hydrogen peroxide (R07415, EC 1.4.3.-). Catalysed by gamma-glutamylputrescine oxidase: SSPA2794.
* (S)-1-Pyrroline-5-carboxylate <=> L-Proline. L-Proline + NAD+ <=> (S)-1-Pyrroline-5-carboxylate + NADH + H+ (R01248, EC 1.5.1.2). Catalysed by pyrroline-5-carboxylate reductase: SSPA2180.
* L-Ornithine => Putrescine. L-Ornithine <=> Putrescine + CO2 (R00670, EC 4.1.1.17). Catalysed by ornithine decarboxylase: SSPA1901, SSPA2776.
* 4-Aminobutyraldehyde => 4-Aminobutanoate. 4-Aminobutyraldehyde + NAD+ + H2O <=> 4-Aminobutanoate + NADH + H+ (R02549, EC 1.2.1.19). Catalysed by aminobutyraldehyde dehydrogenase: SSPA1179.
* Putrescine => N-Acetylputrescine. Acetyl-CoA + Putrescine <=> CoA + N-Acetylputrescine (R01154, EC 2.3.1.57). Catalysed by diamine N-acetyltransferase: SSPA1258.
* Putrescine => 4-Aminobutyraldehyde. Putrescine + 2-Oxoglutarate <=> 4-Aminobutyraldehyde + L-Glutamate (R01155, EC 2.6.1.82). Catalysed by putrescine aminotransferase: SSPA2882.
* Creatinine => N-Methylhydantoin. Creatinine + H2O <=> N-Methylhydantoin + Ammonia (R02922, EC 3.5.4.21). Catalysed by cytosine/creatinine deaminase: SSPA2989.
* L-Glutamate 5-semialdehyde => L-Glutamate. L-Glutamate 5-semialdehyde + NAD+ + H2O <=> L-Glutamate + NADH + H+ (R00245, EC 1.2.1.88). Catalysed by RHH-type transcriptional regulator, proline utilization regulon repressor / proline dehydrogenase / delta 1-pyrroline-5-carboxylate dehydrogenase: SSPA1605.
* (S)-1-Pyrroline-5-carboxylate => L-Glutamate. (S)-1-Pyrroline-5-carboxylate + NAD+ + 2 H2O <=> L-Glutamate + NADH + H+ (R00707, EC 1.2.1.88). Catalysed by RHH-type transcriptional regulator, proline utilization regulon repressor / proline dehydrogenase / delta 1-pyrroline-5-carboxylate dehydrogenase: SSPA1605.
* L-1-Pyrroline-3-hydroxy-5-carboxylate => Hydroxyproline. Hydroxyproline + NAD+ <=> L-1-Pyrroline-3-hydroxy-5-carboxylate + NADH + H+ (R03291, EC 1.5.1.2). Catalysed by pyrroline-5-carboxylate reductase: SSPA2180.
* L-1-Pyrroline-3-hydroxy-5-carboxylate => Hydroxyproline. Hydroxyproline + NADP+ <=> L-1-Pyrroline-3-hydroxy-5-carboxylate + NADPH + H+ (R03293, EC 1.5.1.2). Catalysed by pyrroline-5-carboxylate reductase: SSPA2180.
* L-4-Hydroxyglutamate semialdehyde => L-erythro-4-Hydroxyglutamate. L-erythro-4-Hydroxyglutamate + NADH + H+ <=> L-4-Hydroxyglutamate semialdehyde + NAD+ + H2O (R05051, EC 1.2.1.88). Catalysed by RHH-type transcriptional regulator, proline utilization regulon repressor / proline dehydrogenase / delta 1-pyrroline-5-carboxylate dehydrogenase: SSPA1605.
* L-erythro-4-Hydroxyglutamate => (4R)-4-Hydroxy-2-oxoglutarate. L-erythro-4-Hydroxyglutamate + 2-Oxoglutarate <=> (4R)-4-Hydroxy-2-oxoglutarate + L-Glutamate (R05052, EC 2.6.1.1). Catalysed by aspartate aminotransferase: SSPA1673.
* L-1-Pyrroline-3-hydroxy-5-carboxylate => L-erythro-4-Hydroxyglutamate. L-1-Pyrroline-3-hydroxy-5-carboxylate + NAD+ + 2 H2O <=> L-erythro-4-Hydroxyglutamate + NADH + H+ (R04444, EC 1.2.1.88). Catalysed by RHH-type transcriptional regulator, proline utilization regulon repressor / proline dehydrogenase / delta 1-pyrroline-5-carboxylate dehydrogenase: SSPA1605.
* L-1-Pyrroline-3-hydroxy-5-carboxylate => L-erythro-4-Hydroxyglutamate. L-1-Pyrroline-3-hydroxy-5-carboxylate + NADP+ + 2 H2O <=> L-erythro-4-Hydroxyglutamate + NADPH + H+ (R04445, EC 1.2.1.88). Catalysed by RHH-type transcriptional regulator, proline utilization regulon repressor / proline dehydrogenase / delta 1-pyrroline-5-carboxylate dehydrogenase: SSPA1605.
* Peptide => L-Proline. Peptide + H2O <=> L-Proline + Peptide (R00135, EC 3.4.11.5). Catalysed by proline iminopeptidase: SSPA1369.

Compounds on the reference map, across all species:
Peptide; S-Adenosyl-L-methionine; Pyruvate; L-Glutamate; Glyoxylate; L-Arginine; L-Ornithine; Urea; Putrescine; L-Proline; Agmatine; Sarcosine; p-Coumaroyl-CoA; Creatine; Spermidine; 4-Aminobutanoate; Feruloyl-CoA; 5-Aminopentanoate; N-Carbamoylputrescine; L-Aspartate 4-semialdehyde; Nitric oxide; 4-Aminobutyraldehyde; Guanidinoacetate; Spermine; D-Proline; Creatinine; Homocarnosine; 1,3-Diaminopropane; 4-Guanidinobutanoate; N-Carbamoylsarcosine; 5-Amino-2-oxopentanoic acid; S-Adenosylmethioninamine; Hydroxyproline; L-Glutamate 5-semialdehyde; N-Acetyl-L-glutamate 5-semialdehyde; Nopaline; Phosphocreatine; N-Methylhydantoin; 4-Guanidinobutanal; N-Acetylputrescine; 4-Acetamidobutanoate; 4-Guanidinobutanamide; Phosphoguanidinoacetate; L-Glutamyl 5-phosphate; N2-Succinyl-L-arginine; Norspermidine; N2-Succinyl-L-ornithine; 1-Pyrroline-2-carboxylate; 5-Guanidino-2-oxopentanoate; (S)-1-Pyrroline-5-carboxylate; Octopine; L-1-Pyrroline-3-hydroxy-5-carboxylate; trans-3-Hydroxy-L-proline; N-Succinyl-L-glutamate; N-Succinyl-L-glutamate 5-semialdehyde; N(omega)-Hydroxyarginine; N4-Acetylaminobutanal; L-4-Hydroxyglutamate semialdehyde; L-Arginine phosphate; (4R)-4-Hydroxy-2-oxoglutarate; L-erythro-4-Hydroxyglutamate; Feruloylputrescine; gamma-L-Glutamylputrescine; gamma-Glutamyl-gamma-aminobutyraldehyde; 4-(L-gamma-Glutamylamino)butanoate; Carboxyspermidine; Carboxynorspermidine; p-Coumaroylputrescine; cis-3-Hydroxy-L-proline; N1-(3-Aminopropyl)agmatine; N1-[(S)-3-amino-3-carboxypropyl]agmatine

Modules complete in this genome:
* Polyamine biosynthesis, arginine => agmatine => putrescine => spermidine (M00133)
* Proline biosynthesis, glutamate => proline (M00015)
* Arginine succinyltransferase pathway, arginine => glutamate (M00879)
* Proline degradation, proline => glutamate (M00970)

Related pathways:
* Citrate cycle (TCA cycle); Arginine biosynthesis; Alanine, aspartate and glutamate metabolism; Glycine, serine and threonine metabolism; Cysteine and methionine metabolism; Lysine degradation; beta-Alanine metabolism; D-Amino acid metabolism; Glutathione metabolism; Glyoxylate and dicarboxylate metabolism; Butanoate metabolism; Pantothenate and CoA biosynthesis
